Path2Models BMID000000142555: Inositol phosphate metabolism
Organism: Helicobacter pylori PeCan18
1 reaction and 1 gene.
The model assigns no subsystems; reactions are grouped by the KEGG pathway of their KEGG reaction, so a group may be only a fragment of its pathway. Arrows are two-way because the pipeline did not curate directions.

1. D-glyceraldehyde-3-phosphate aldose-ketose-isomerase (MNXR5115_i), EC 5.3.1.1
   glycerone phosphate <=> D-glyceraldehyde 3-phosphate  (intracellular)
   Genes: HPPC18_00965